645462.3.PATRIC.KEGGprot.bhi (csbl/cdifficile_diet_interactions): genome-scale metabolic model of an organism or community that the file does not name
File 645462.3.PATRIC.KEGGprot.bhi.sbml in the GitHub repository csbl/cdifficile_diet_interactions.

The model has 1100 reactions, 1199 metabolites and 1203 genes. Metabolites by compartment: cytosol 1152, extracellular 47.
The model file names no subsystems; reactions are grouped by the subsystem or pathway that their identifiers have in BiGG, VMH, KEGG or MetaCyc, so a group may be only a fragment of its pathway.

Subsystems (reactions, genes):
- Reactions with no subsystem: 101, 180
- Purine metabolism: 72, 83
- Pyrimidine metabolism: 59, 56
- Exchange and demand reactions: 48, 0
- Transport: 41, 0
- Porphyrin and chlorophyll metabolism: 39, 46
- Glycolysis / Gluconeogenesis: 28, 65
- Cysteine and methionine metabolism: 26, 39
- Arginine and proline metabolism: 23, 46
- Fatty acid biosynthesis: 22, 14
- Alanine, aspartate and glutamate metabolism: 20, 38
- Glycine, serine and threonine metabolism: 19, 31
- Fructose and mannose metabolism: 19, 73
- Phenylalanine, tyrosine and tryptophan biosynthesis: 18, 23
- Amino sugar and nucleotide sugar metabolism: 17, 24
- Starch and sucrose metabolism: 16, 35
- Pentose phosphate pathway: 16, 33
- Ubiquinone and other terpenoid-quinone biosynthesis: 15, 27
- Methane metabolism: 15, 31
- Nicotinate and nicotinamide metabolism: 15, 16
- Phenylalanine metabolism: 15, 36
- Glycerophospholipid metabolism: 14, 20
- One carbon pool by folate: 14, 9
- Terpenoid backbone biosynthesis: 14, 14
- Galactose metabolism: 13, 40
- Pantothenate and CoA biosynthesis: 13, 13
- Histidine metabolism: 13, 21
- Valine, leucine and isoleucine biosynthesis: 13, 7
- Folate biosynthesis: 12, 16
- Lysine biosynthesis: 12, 37
- Biosynthesis of unsaturated fatty acids: 11, 5
- Riboflavin metabolism: 10, 16
- Vitamin B6 metabolism: 10, 5
- Thiamine metabolism: 9, 16
- Pyruvate metabolism: 9, 25
- Tryptophan metabolism: 9, 10
- Glyoxylate and dicarboxylate metabolism: 9, 18
- Chloroalkane and chloroalkene degradation: 8, 10
- Fatty Acid Degradation: 8, 17
- Drug metabolism - other enzymes: 8, 14
- Peptidoglycan biosynthesis: 8, 9
- Selenocompound metabolism: 8, 27
- Propanoate metabolism: 8, 13
- Pentose and glucuronate interconversions: 8, 17
- Glutathione metabolism: 8, 8
- Chlorocyclohexane and chlorobenzene degradation: 7, 4
- Toluene degradation: 7, 4
- Butanoate metabolism: 7, 16
- Nitrogen metabolism: 7, 18
- Glycerolipid metabolism: 7, 14
- Streptomycin biosynthesis: 6, 17
- Valine, leucine and isoleucine degradation: 6, 3
- Glucosinolate biosynthesis: 6, 1
- Tyrosine metabolism: 5, 7
- Ascorbate and aldarate metabolism: 5, 14
- Citrate cycle (TCA cycle): 5, 5
- Cyanoamino acid metabolism: 5, 5
- D-Glutamine and D-glutamate metabolism: 4, 5
- Aminobenzoate degradation: 4, 8
- Lysine degradation: 4, 4
- D-Arginine and D-ornithine metabolism: 4, 4
- Lipopolysaccharide biosynthesis: 4, 4
- Benzoate degradation: 4, 8
- Sulfur metabolism: 4, 5
- beta-Alanine metabolism: 4, 4
- Phenylpropanoid biosynthesis: 4, 4
- Monoterpenoid biosynthesis: 4, 1
- Drug metabolism - cytochrome P450: 3, 2
- Biotin metabolism: 3, 4
- Taurine and hypotaurine metabolism: 3, 5
- Fluorobenzoate degradation: 3, 3
- Styrene degradation: 3, 6
- Synthesis and degradation of ketone bodies: 3, 2
- D-Alanine metabolism: 3, 6
- Lipoic acid metabolism: 3, 4
- fatty acid beta-oxidation II (peroxisome): 3, 6
- Limonene and pinene degradation: 3, 4
- Inositol phosphate metabolism: 2, 3
- Naphthalene degradation: 2, 5
- Butirosin and neomycin biosynthesis: 2, 4
- molybdenum cofactor biosynthesis: 2, 8
- Phosphonate and phosphinate metabolism: 2, 2
- Fatty acid elongation: 2, 5
- Carbon fixation pathways in prokaryotes: 2, 2
- Carbon fixation in photosynthetic organisms: 2, 8
- dTDP-3-acetamido-alpha-D-fucose biosynthesis: 2, 2
- Sphingolipid metabolism: 2, 2
- Caprolactam degradation: 2, 4
- Arachidonic acid metabolism: 2, 1
- Metabolism of xenobiotics by cytochrome P450: 1, 2
- Retinol metabolism: 1, 2
- Steroid degradation: 1, 1
- trehalose degradation I (low osmolarity): 1, 6
- cyanate degradation: 1, 2
- pyruvate fermentation to acetate and lactate I: 1, 5
- Geraniol degradation: 1, 1
- S-methyl-5'-thioadenosine degradation III: 1, 5
- superpathway of (Kdo)2-lipid A biosynthesis: 1, 3
- vancomycin resistance I: 1, 1
- C5-Branched dibasic acid metabolism: 1, 1
- Biosynthesis of vancomycin group antibiotics: 1, 2
- Aminoacyl-tRNA biosynthesis: 1, 1
- N-Glycan biosynthesis: 1, 2
- Biosynthesis of ansamycins: 1, 6
- acetyl-CoA fermentation to butanoate II: 1, 1
- nylon-6 oligomer degradation: 1, 1
- superpathway of cytosolic glycolysis (plants), pyruvate dehydrogenase and TCA cycle: 1, 2
- Tropane, piperidine and pyridine alkaloid biosynthesis: 1, 2
- Biosynthesis of 12-, 14- and 16-membered macrolides: 1, 1
- Biosynthesis of siderophore group nonribosomal peptides: 1, 1
- citrate lyase activation: 1, 1
- Xylene degradation: 1, 1
- Steroid hormone biosynthesis: 1, 1
- glycerol degradation V: 1, 3
- Ether lipid metabolism: 1, 1
- enterobacterial common antigen biosynthesis: 1, 1
- Carotenoid biosynthesis: 1, 1
- poly(ribitol phosphate) wall teichoic acid biosynthesis I (B. subtilis): 1, 0
- iron reduction and absorption: 1, 0
- mevalonate pathway II (archaea): 1, 0
- rubber biosynthesis: 1, 0
- nitrate reduction I (denitrification): 1, 0
- nitrogen fixation I (ferredoxin): 1, 0
- ATP biosynthesis: 1, 0
- 4-aminophenol degradation: 1, 0
- L-lysine biosynthesis I: 1, 0
- assimilatory sulfate reduction II: 1, 0
- L-methionine biosynthesis IV (archaea): 1, 0
- hydrogen production I: 1, 0

Biomass reaction Biomass Reaction: 0.4 Protein biosynthesis + 0.15 RNA transcription + 0.05 DNA replication + 0.05 Lipid + 0.2 Cell Wall polymer + 0.2 Cofactor Pool + 20 H2O + 20 ATP => Biomass + 20 ADP + 20 Phosphate